Porphyrin and chlorophyll metabolism in Pantoea sp. PSNIH2
Subsystem of KBase model GCF_000784965.1, a genome-scale metabolic model of Pantoea sp. PSNIH2. It holds 23 reactions and 17 genes.
The model file names no subsystems; reactions are grouped by the subsystem or pathway that their identifiers have in BiGG, VMH, KEGG or MetaCyc, so a group may be only a fragment of its pathway.

1. Uroporphyrinogen I carboxy-lyase (rxn03384_c0), EC 4.1.1.37
   4 H+ + UroporphyrinogenI <=> 4 CO2 + CoproporphyrinogenI  (cytosol)
   Genes: PSNIH2_RS19495
   KEGG R04972

2. ATP:cob(I)yrinic acid-a,c-diamide Cobeta-adenosyltransferase (rxn03535_c0), EC 2.5.1.17
   ATP + H+ + Cob(I)yrinate diamide <=> Triphosphate + Adenosyl cobyrinate diamide  (cytosol)
   Genes: PSNIH2_RS07555
   KEGG R05220

3. ATP:cobinamide Cobeta-adenosyltransferase (rxn05029_c0), EC 2.5.1.17
   ATP + H+ + Cobinamide <=> Triphosphate + Adenosyl cobinamide  (cytosol)
   Genes: PSNIH2_RS07555
   KEGG R07268

4. Adenosyl cobinamide kinase (rxn03536_c0), EC 2.7.1.156
   ATP + Adenosyl cobinamide => ADP + H+ + Adenosyl cobinamide phosphate  (cytosol)
   KEGG R05221

5. Adenosyl cobinamide phosphate guanyltransferase (rxn03537_c0), EC 2.7.7.62
   GTP + Adenosyl cobinamide phosphate => PPi + H+ + Adenosylcobinamide-GDP  (cytosol)
   KEGG R05222

6. Adenosylcobalamin 5'-phosphate synthase (rxn03538_c0), EC 2.7.8.26
   alpha-Ribazole + Adenosylcobinamide-GDP => H+ + GMP + Calomide  (cytosol)
   KEGG R05223

7. 5-aminolevulinate hydro-lyase (adding 5-aminolevulinate and cyclizing; porphobilinogen-forming) (rxn00029_c0), EC 4.2.1.24
   2 5-Aminolevulinate => 2 H2O + H+ + Porphobilinogen  (cytosol)
   Genes: PSNIH2_RS18490
   KEGG R00036

8. porphobilinogen:(4-[2-carboxyethyl]-3-[carboxymethyl]pyrrol-2-yl)methyltransferase (hydrolysing) (rxn00060_c0), EC 2.5.1.61, 4.3.1.8
   H2O + 4 Porphobilinogen => 4 NH3 + Hydroxymethylbilane  (cytosol)
   Genes: PSNIH2_RS16525
   KEGG R00084

9. Hydroxymethylbilane hydro-lyase(cyclizing) (rxn02264_c0), EC 4.2.1.75
   Hydroxymethylbilane <=> H2O + UroporphyrinogenIII  (cytosol)
   Genes: PSNIH2_RS16530
   KEGG R03165

10. Uroporphyrinogen-III carboxy-lyase (rxn02288_c0), EC 4.1.1.37
   4 H+ + UroporphyrinogenIII <=> 4 CO2 + CoproporphyrinogenIII  (cytosol)
   Genes: PSNIH2_RS19495
   KEGG R03197

11. coproporphyrinogen-III:S-adenosyl-L-methionine oxidoreductase(decarboxylating) (rxn04704_c0), EC 1.3.98.3, 1.3.99.22
   2 S-Adenosyl-L-methionine + CoproporphyrinogenIII <=> 2 CO2 + 2 L-Methionine + ProtoporphyrinogenIX + 2 5'-Deoxyadenosine  (cytosol)
   Genes: PSNIH2_RS17255
   KEGG R06895

12. Coproporphyrinogen:oxygen oxidoreductase(decarboxylating) (rxn02303_c0), EC 1.3.3.3
   O2 + 2 H+ + CoproporphyrinogenIII <=> 2 H2O + 2 CO2 + ProtoporphyrinogenIX  (cytosol)
   Genes: PSNIH2_RS03635
   KEGG R03220

13. (S)-4-Amino-5-oxopentanoate 4,5-aminomutase (rxn01629_c0), EC 5.4.3.8
   5-Aminolevulinate <=> L-Glutamate1-semialdehyde  (cytosol)
   Genes: PSNIH2_RS14085
   KEGG R02272

14. L-glutamate-semialdehyde: NADP+ oxidoreductase(L-glutamyl-tRNA(Glu)-forming) (rxn06591_c0), EC 1.2.1.70
   NADPH + H+ + L-Glutamyl-tRNA-Glu <=> NADP + L-Glutamate1-semialdehyde + tRNA-Glu  (cytosol)
   Genes: PSNIH2_RS09195
   KEGG R04109

15. L-Glutamate:tRNA(Glu) ligase (AMP-forming) (rxn06937_c0), EC 6.1.1.17, 6.1.1.24
   ATP + L-Glutamate + tRNA-Glu => PPi + AMP + H+ + L-Glutamyl-tRNA-Glu  (cytosol)
   Genes: PSNIH2_RS03785
   KEGG R05578

16. hydrogenobyrinic-acid-a,c-diamide:cobalt cobalt-ligase (ADP-forming) (rxn10476_c0), EC 6.6.1.2
   H2O + ATP + Co2+ + Hydrogenobyrinate diamide <=> ADP + Phosphate + 2 H+ + Cob(II)yrinate diamide  (cytosol)
   Genes: PSNIH2_RS20925
   KEGG R05227

17. S-Adenosyl-L-methionine:uroporphyrin-III C-methyltransferase (rxn02056_c0), EC 4.99.1.4
   2 H+ + Siroheme <=> Sirohydrochlorin + Fe2+  (cytosol)
   Genes: PSNIH2_RS09070 and PSNIH2_RS18950 and PSNIH2_RS02415
   KEGG R02864

18. Fe(II):oxygen oxidoreductase (rxn00056_c0), EC 1.16.3.1
   O2 + 4 H+ + 4 Fe2+ <=> 2 H2O + 4 fe3  (cytosol)
   Genes: PSNIH2_RS11415
   KEGG R00078

19. protoheme ferro-lyase (protoporphyrin-forming) (rxn00224_c0), EC 4.99.1.1
   Protoporphyrin + Fe2+ <=> Heme + 2 H+  (cytosol)
   Genes: PSNIH2_RS12520
   KEGG R00310

20. protoheme IX farnesyltransferase (rxn08707_c0), EC 2.5.1.-
   H2O + Heme + Farnesyldiphosphate <=> PPi + H+ + hemeO  (cytosol)
   Genes: PSNIH2_RS12730
   KEGG R07411

21. S-Adenosyl-L-methionine:uroporphyrin-III C-methyltransferase (rxn02774_c0), EC 1.3.1.76
   NAD + Precorrin 2 => NADH + 2 H+ + Sirohydrochlorin  (cytosol)
   KEGG R03947

22. Nicotinate-nucleotide:dimethylbenzimidazole phospho-D-ribosyltransferase (rxn02897_c0), EC 2.4.2.21
   Nicotinate ribonucleotide + Dimethylbenzimidazole => H+ + Niacin + alpha-Ribazole 5'-phosphate  (cytosol)
   KEGG R04148

23. alpha-ribazole 5-phosphate phosphatase (rxn03150_c0), EC 3.1.3.73
   H2O + alpha-Ribazole 5'-phosphate => Phosphate + alpha-Ribazole  (cytosol)
   KEGG R04594